Path2Models BMID000000142038: Pyrimidine metabolism
Organism: Blochmannia vafer (strain BVAF)
27 reactions and 27 genes.
The model assigns no subsystems; reactions are grouped by the KEGG pathway of their KEGG reaction, so a group may be only a fragment of its pathway. Arrows are two-way because the pipeline did not curate directions.

reaction | equation | compartment | EC | gene rule | PMID
MNXR56029_i: ATP:UMP phosphotransferase | UDP + ADP <-> ATP + UMP(2-) | intracellular | 2.7.4.14, 2.7.4.22, 2.7.4.25, 2.7.4.4 | BVAF_276 or BVAF_384 | -
MNXR56037_i: UMP:diphosphate phospho-alpha-D-ribosyltransferase | uracil + 5-phosphoribosyl diphosphate <-> diphosphate(3-) + UMP(2-) | intracellular | 2.4.2.9 | BVAF_520 | -
MNXR59158_i: UTP:RNA uridylyltransferase | diphosphate(3-) + A 3'-phosphopolynucleotide <-> UTP (3-) + A 3'-phosphopolynucleotide | intracellular | 2.7.7.48, 2.7.7.52, 2.7.7.6 | BVAF_217 or BVAF_558 or BVAF_559 or BVAF_619 | -
MNXR59153_i: polyribonucleotide:phosphate uridylyltransferase | UDP + A 3'-phosphopolynucleotide <-> A 3'-phosphopolynucleotide + phosphate | intracellular | 2.7.7.8 | BVAF_109 | -
MNXR59157_i: CTP:RNA cytidylyltransferase (DNA-directed) | A 3'-phosphopolynucleotide + CTP(3-) <-> diphosphate(3-) + A 3'-phosphopolynucleotide | intracellular | 2.7.7.48, 2.7.7.6 | BVAF_217 or BVAF_558 or BVAF_559 or BVAF_619 | -
MNXR59155_i: polyribonucleotide:phosphate cytidylyltransferase | CDP + A 3'-phosphopolynucleotide <-> A 3'-phosphopolynucleotide + phosphate | intracellular | 2.7.7.8 | BVAF_109 | -
MNXR14584_i: Deoxycytidine triphosphate:DNA deoxynucleotidyltransferase (DNA-directed) | diphosphate(3-) + DNA <-> dCTP(3-) + DNA | intracellular | 2.7.7.7 | BVAF_015 or BVAF_033 or BVAF_111 or BVAF_226 or BVAF_289 or BVAF_304 or BVAF_314 or BVAF_403 or BVAF_620 | -
MNXR55764_i: ATP:dCDP phosphotransferase | H(+) + ATP + dCDP <-> dCTP(3-) + ADP | intracellular | 2.7.4.6 | BVAF_535 | -
MNXR14585_i: deoxythymidine triphosphate:DNA deoxynucleotidyltransferase (DNA-directed) | diphosphate(3-) + DNA <-> dTTP(3-) + DNA | intracellular | 2.7.7.7 | BVAF_015 or BVAF_033 or BVAF_111 or BVAF_226 or BVAF_289 or BVAF_304 or BVAF_314 or BVAF_403 or BVAF_620 | -
MNXR55761_i: ATP:dTDP phosphotransferase | H(+) + dTDP + ATP <-> dTTP(3-) + ADP | intracellular | 2.7.4.6 | BVAF_535 | -
MNXR1816_i: dUTP nucleotidohydrolase | H2O + dUTP(3-) <-> H(+) + diphosphate(3-) + dUMP | intracellular | 3.6.1.19, 3.6.1.23 | BVAF_615 | -
MNXR56041_i: ATP:dUMP phosphotransferase | dUDP + ADP <-> dUMP + ATP | intracellular | 2.7.4.14, 2.7.4.22, 2.7.4.25, 2.7.4.4, 2.7.4.9, 2.7.4.- | BVAF_404 | -
MNXR1812_i: ATP:deoxyuridine 5'-phosphotransferase | H(+) + dUMP + ADP <-> ATP + 2'-deoxyuridine | intracellular | 2.7.1.21, 2.7.1.76 | BVAF_435 | -
MNXR55759_i: ATP:UDP phosphotransferase | H(+) + UDP + ATP <-> UTP (3-) + ADP | intracellular | 2.7.4.6 | BVAF_535 | -
MNXR1317_i: UTP:ammonia ligase (ADP-forming) | 2 H(+) + CTP(3-) + ADP + phosphate <-> UTP (3-) + NH4(+) + ATP | intracellular | 6.3.4.2 | BVAF_157 | -
MNXR32700_i: UTP:L-glutamine amido-ligase (ADP-forming) | 2 H(+) + CTP(3-) + ADP + L-glutamate + phosphate <-> UTP (3-) + H2O + ATP + L-glutamine zwitterion | intracellular | 6.3.4.2 | BVAF_157 | -
MNXR33037_i: hydrogen-carbonate:L-glutamine amido-ligase (ADP-forming, carbamate-phosphorylating) | H2O + 2 ATP + L-glutamine zwitterion + bicarbonate <-> 2 H(+) + carbamoyl phosphate(2-) + 2 ADP + L-glutamate + phosphate | intracellular | 6.3.5.5 | BVAF_123 or BVAF_124 | -
MNXR55760_i: ATP:CDP phosphotransferase | H(+) + CDP + ATP <-> CTP(3-) + ADP | intracellular | 2.7.4.3, 2.7.4.6 | BVAF_535 | -
MNXR55182_i: ATP:CMP phosphotransferase | CDP + ADP <-> ATP + CMP | intracellular | 2.7.4.14, 2.7.4.25, 2.7.4.3 | BVAF_384 | -
MNXR55303_i: ATP:dTMP phosphotransferase | dTDP + ADP <-> dTMP + ATP | intracellular | 2.7.4.12, 2.7.4.9 | BVAF_404 | -
MNXR5091_i: ATP:thymidine 5'-phosphotransferase | H(+) + dTMP + ADP <-> ATP + thymidine | intracellular | 2.7.1.21 | BVAF_435 | -
MNXR55892_i: 2'-Deoxyuridine 5'-diphosphate:oxidized-thioredoxin 2'-oxidoreductase | thioredoxin + UDP <-> thioredoxin disulfide + H2O + dUDP | intracellular | 1.17.4.1 | BVAF_479 or BVAF_480 | -
MNXR55763_i: ATP:dUDP phosphotransferase | H(+) + ATP + dUDP <-> dUTP(3-) + ADP | intracellular | 2.7.4.6 | BVAF_535 | -
MNXR5117_i: NADPH:oxidized-thioredoxin oxidoreductase | H(+) + thioredoxin disulfide + NADPH <-> thioredoxin + NADP(+) | intracellular | 1.6.4.5, 1.8.1.9 | BVAF_390 | -
MNXR55890_i: 2'-Deoxycytidine diphosphate:oxidized-thioredoxin 2'-oxidoreductase | thioredoxin + CDP <-> thioredoxin disulfide + H2O + dCDP | intracellular | 1.17.4.1 | BVAF_479 or BVAF_480 | -
MNXR55188_i: ATP:dCMP phosphotransferase | dCDP + ADP <-> dCMP(2-) + ATP | intracellular | 2.7.4.14, 2.7.4.25, 2.7.4.- | BVAF_384 | -
MNXR55753_i: dCDP nucleotidohydrolase | H2O + dCDP <-> H(+) + dCMP(2-) + phosphate | intracellular | 3.6.1.12, 3.6.1.15, 3.6.1.19, 3.6.1.6, 3.6.1.9 | BVAF_384 | -

Genes: BVAF_479, BVAF_480, BVAF_276, BVAF_384, BVAF_123, BVAF_124, BVAF_109, BVAF_217, BVAF_558, BVAF_559, BVAF_619, BVAF_535, BVAF_157, BVAF_520, BVAF_390, BVAF_015, BVAF_033, BVAF_111, BVAF_226, BVAF_289, BVAF_304, BVAF_314, BVAF_403, BVAF_620, BVAF_615, BVAF_404, BVAF_435